Pathway: Metabolic pathways - Acinetobacter baylyi (part 6 of 7)
KEGG pathway aci01100
Organism: Acinetobacter baylyi (Prokaryotes > Bacteria > other Gammaproteobacteria > Acinetobacter)
Derived from the reference map by orthology, which does not show that the pathway is active here.

Further reactions:
* (S)-Methylmalonate semialdehyde <=> Methylmalonate. (S)-Methylmalonate semialdehyde + NAD+ + H2O <=> Methylmalonate + NADH + H+ (R03869, EC 1.2.1.3). Catalysed by aldehyde dehydrogenase (NAD+): ACIAD1577.
* (9Z,12Z,15Z)-Octadecatrienoic acid <=> Phosphatidylcholine. Phosphatidylcholine + H2O <=> 1-Acyl-sn-glycero-3-phosphocholine + (9Z,12Z,15Z)-Octadecatrienoic acid (R07859, EC 3.1.1.4). Catalysed by phospholipase A1/A2: ACIAD1354.
* (9Z,12Z,15Z)-Octadecatrienoic acid <=> Phosphatidylcholine. Phosphatidylcholine + H2O <=> 2-Acyl-sn-glycero-3-phosphocholine + (9Z,12Z,15Z)-Octadecatrienoic acid (R07860, EC 3.1.1.32). Catalysed by phospholipase A1/A2: ACIAD1354.
* D-Phenylalanine <=> Phenylpyruvate. D-Phenylalanine + H2O + Quinone <=> Phenylpyruvate + Ammonia + Hydroquinone (R01374, EC 1.4.5.1). Catalysed by D-amino-acid dehydrogenase: dadA (ACIAD0115), dadA (ACIAD1998).
* 2-Phenylacetamide <=> Phenylacetic acid. 2-Phenylacetamide + H2O <=> Phenylacetic acid + Ammonia (R02540, EC 3.5.1.4). Catalysed by amidase: amdA (ACIAD1618).
* 4-Hydroxyphenylacetate <=> 3,4-Dihydroxyphenylacetate. 4-Hydroxyphenylacetate + Oxygen + NADH + H+ <=> 3,4-Dihydroxyphenylacetate + NAD+ + H2O (R02698, EC 1.14.14.9). Catalysed by 4-hydroxyphenylacetate 3-hydroxylase, reductase component: ACIAD1561.
* Feruloyl-CoA <=> 4-Hydroxy-3-methoxyphenyl-beta-hydroxypropanoyl-CoA. Feruloyl-CoA + H2O <=> 4-Hydroxy-3-methoxyphenyl-beta-hydroxypropanoyl-CoA (R05772, EC 4.1.2.61). Catalysed by feruloyl-CoA hydratase/lyase: hcaA (ACIAD1726).
* 4-Hydroxy-3-methoxyphenyl-beta-hydroxypropanoyl-CoA <=> 4-Hydroxy-3-methoxy-benzaldehyde. 4-Hydroxy-3-methoxyphenyl-beta-hydroxypropanoyl-CoA <=> 4-Hydroxy-3-methoxy-benzaldehyde + Acetyl-CoA (R05773, EC 4.1.2.61). Catalysed by feruloyl-CoA hydratase/lyase: hcaA.
* 4-Hydroxy-3-methoxy-benzaldehyde <=> Vanillate. 4-Hydroxy-3-methoxy-benzaldehyde + NAD+ + H2O <=> Vanillate + NADH + H+ (R05699, EC 1.2.1.67). Catalysed by vanillin dehydrogenase: hcaB (ACIAD1725).
* Ferulate <=> Feruloyl-CoA. Ferulate + CoA + ATP <=> Feruloyl-CoA + Products of ATP breakdown (R05744, EC 6.2.1.34). Catalysed by trans-feruloyl-CoA synthase: hcaC (ACIAD1724).
* Itaconate <=> Itaconyl-CoA. ATP + Itaconate + CoA <=> ADP + Orthophosphate + Itaconyl-CoA (R02404, EC 6.2.1.5). Catalysed by succinyl-CoA synthetase alpha subunit: sucD; succinyl-CoA synthetase beta subunit: sucC.
* GTP <=> GMP. GTP + H2O <=> GMP + Diphosphate (R00426, EC 3.6.1.9). Catalysed by nucleoside triphosphate diphosphatase: ACIAD3065.
* GTP <=> Guanosine 3'-diphosphate 5'-triphosphate. ATP + GTP <=> AMP + Guanosine 3'-diphosphate 5'-triphosphate (R00429, EC 2.7.6.5). Catalysed by GTP pyrophosphokinase: relA (ACIAD3068); GTP diphosphokinase / guanosine-3',5'-bis(diphosphate) 3'-diphosphatase: ACIAD3326.
* Guanosine 3'-diphosphate 5'-triphosphate <=> Guanosine 3',5'-bis(diphosphate). Guanosine 3'-diphosphate 5'-triphosphate + H2O <=> Guanosine 3',5'-bis(diphosphate) + Orthophosphate (R03409, EC 3.6.1.11, 3.6.1.40). Catalysed by exopolyphosphatase / guanosine-5'-triphosphate,3'-diphosphate pyrophosphatase: ppx (ACIAD3036).
* Guanosine 3',5'-bis(diphosphate) <=> GDP. Guanosine 3',5'-bis(diphosphate) + H2O <=> GDP + Diphosphate (R00336, EC 3.1.7.2). Catalysed by GTP diphosphokinase / guanosine-3',5'-bis(diphosphate) 3'-diphosphatase: ACIAD3326.
* GTP <=> 3',5'-Cyclic GMP. GTP <=> 3',5'-Cyclic GMP + Diphosphate (R00434, EC 4.6.1.1). Catalysed by adenylate cyclase: ACIAD1397.
* Guanine <=> GMP. GMP + Diphosphate <=> Guanine + 5-Phospho-alpha-D-ribose 1-diphosphate (R01229, EC 2.4.2.22, 2.4.2.8). Catalysed by hypoxanthine phosphoribosyltransferase: hpt (ACIAD3669); xanthine phosphoribosyltransferase: xpt (ACIAD3164).
* Xanthine <=> Xanthosine 5'-phosphate. Xanthosine 5'-phosphate + Diphosphate <=> Xanthine + 5-Phospho-alpha-D-ribose 1-diphosphate (R02142, EC 2.4.2.22, 2.4.2.8). Catalysed by hypoxanthine phosphoribosyltransferase: hpt; xanthine phosphoribosyltransferase: xpt.
* Xanthosine 5'-phosphate <=> Xanthosine. Xanthosine 5'-phosphate + H2O <=> Xanthosine + Orthophosphate (R02719, EC 3.1.3.5). Catalysed by 5'/3'-nucleotidase: surE; 5'-nucleotidase / UDP-sugar diphosphatase: ACIAD0015.
* Xanthosine <=> Xanthine. Xanthosine + Orthophosphate <=> Xanthine + alpha-D-Ribose 1-phosphate (R02297, EC 2.4.2.1). Catalysed by purine/pyrimidine-nucleoside phosphorylase: ACIAD0356.
* dGTP <=> dGMP. dGTP + H2O <=> dGMP + Diphosphate (R01855, EC 3.6.1.-). Catalysed by XTP/dITP diphosphohydrolase: ACIAD0526.
* dGTP <=> Deoxyguanosine. dGTP + H2O <=> Deoxyguanosine + Triphosphate (R01856, EC 3.1.5.1). Catalysed by dGTPase: dgt (ACIAD2613).
* Deoxyguanosine <=> dGMP. dGMP + H2O <=> Deoxyguanosine + Orthophosphate (R01968, EC 3.1.3.5). Catalysed by 5'/3'-nucleotidase: surE; 5'-nucleotidase / UDP-sugar diphosphatase: ACIAD0015.
* Dihydrofolate <=> Folate. Dihydrofolate + NAD+ <=> Folate + NADH + H+ (R02235, EC 1.5.1.3). Catalysed by dihydrofolate reductase: folA.
* Folate <=> Tetrahydrofolate. Tetrahydrofolate + 2 NAD+ <=> Folate + 2 NADH + 2 H+ (R00937, EC 1.5.1.3). Catalysed by dihydrofolate reductase: folA.
* Tetrahydrofolate <=> 10-Formyltetrahydrofolate. 10-Formyltetrahydrofolate + H2O <=> Formate + Tetrahydrofolate (R00944, EC 3.5.1.10). Catalysed by formyltetrahydrofolate deformylase: purU1 (ACIAD0505), purU (ACIAD2554).
* Folinic acid <=> 5,10-Methenyltetrahydrofolate. ATP + Folinic acid + H+ <=> ADP + Orthophosphate + 5,10-Methenyltetrahydrofolate (R02301, EC 6.3.3.2). Catalysed by 5-formyltetrahydrofolate cyclo-ligase: ACIAD1116.
* Tetrahydrofolate <=> 10-Formyltetrahydrofolate. L-Methionyl-tRNA + 10-Formyltetrahydrofolate <=> Tetrahydrofolate + N-Formylmethionyl-tRNA (R03940, EC 2.1.2.9). Catalysed by methionyl-tRNA formyltransferase: fmt (ACIAD3637).
* Tetrahydrofolate <=> 5,10-Methenyltetrahydrofolate. 5'-Phosphoribosylglycinamide + 5,10-Methenyltetrahydrofolate + H2O <=> 5'-Phosphoribosyl-N-formylglycinamide + Tetrahydrofolate (R04326, EC 2.1.2.2). Catalysed by phosphoribosylglycinamide formyltransferase 1: purN.
* Folate <=> Tetrahydrofolate. Tetrahydrofolate + 2 NADP+ <=> Folate + 2 NADPH + 2 H+ (R00940, EC 1.5.1.3). Catalysed by dihydrofolate reductase: folA.
* Dihydrofolate <=> Folate. Dihydrofolate + NADP+ <=> Folate + NADPH + H+ (R02236, EC 1.5.1.3). Catalysed by dihydrofolate reductase: folA.
* L-Methionine <=> Methanethiol. O-Acetyl-L-homoserine + Methanethiol <=> L-Methionine + Acetate (R00651, EC 2.5.1.49). Catalysed by O-acetylhomoserine (thiol)-lyase: metY (ACIAD3382).
* Thiosulfate <=> Sulfite. Thiosulfate + Cyanide ion <=> Sulfite + Thiocyanate (R01931, EC 2.8.1.1). Catalysed by thiosulfate/3-mercaptopyruvate sulfurtransferase: rhdA.
* P1,P4-Bis(5'-adenosyl)tetraphosphate <=> ADP. P1,P4-Bis(5'-adenosyl)tetraphosphate + H2O <=> 2 ADP (R00125, EC 3.6.1.41). Catalysed by bis(5'-nucleosyl)-tetraphosphatase (symmetrical): apaH (ACIAD3008).
* Adenosine <=> Adenine. Adenosine + Orthophosphate <=> Adenine + alpha-D-Ribose 1-phosphate (R01561, EC 2.4.2.1). Catalysed by purine-nucleoside/S-methyl-5'-thioadenosine phosphorylase / adenosine deaminase: ACIAD2896; purine/pyrimidine-nucleoside phosphorylase: ACIAD0356.
* ATP <=> AMP. ATP + H2O <=> AMP + Diphosphate (R00087, EC 3.6.1.9). Catalysed by nucleoside triphosphate diphosphatase: ACIAD3065.
* ATP <=> 3',5'-Cyclic AMP. ATP <=> 3',5'-Cyclic AMP + Diphosphate (R00089, EC 4.6.1.1). Catalysed by adenylate cyclase: ACIAD1397.
* 3',5'-Cyclic AMP <=> AMP. 3',5'-Cyclic AMP + H2O <=> AMP (R00191, EC 3.1.4.53). Catalysed by 3',5'-cyclic-AMP phosphodiesterase: icc (ACIAD0274).
* dADP <=> dAMP. ATP + dAMP <=> ADP + dADP (R01547, EC 2.7.4.3). Catalysed by adenylate kinase: adk.
* dAMP <=> Deoxyadenosine. dAMP + H2O <=> Deoxyadenosine + Orthophosphate (R02088, EC 3.1.3.5). Catalysed by 5'/3'-nucleotidase: surE; 5'-nucleotidase / UDP-sugar diphosphatase: ACIAD0015.
* Dimethyl sulfone <=> Methanesulfonic acid. Dimethyl sulfone + 2 Reduced FMN + 2 Oxygen <=> Methanesulfonic acid + Formaldehyde + 2 FMN + 2 H2O (R10203, EC 1.14.14.35). Catalysed by dimethylsulfone monooxygenase: ACIAD3471.
* Methanesulfonic acid <=> Sulfite. Methanesulfonic acid + Reduced FMN + Oxygen <=> FMN + Sulfite + H2O + Formaldehyde (R10206, EC 1.14.14.34, 1.14.14.5). Catalysed by FMN reductase: msuE (ACIAD3470).
* Cob(I)yrinate a,c diamide <=> Adenosyl cobyrinate a,c diamide. Cob(I)yrinate a,c diamide + ATP <=> Adenosyl cobyrinate a,c diamide + Triphosphate (R05220, EC 2.5.1.17). Catalysed by cob(I)alamin adenosyltransferase: ACIAD0633.
* Hypoxanthine <=> Adenine. Adenine + H2O <=> Hypoxanthine + Ammonia (R01244, EC 3.5.4.2). Catalysed by adenine deaminase: add (ACIAD1245).
* IMP <=> Hypoxanthine. IMP + Diphosphate <=> Hypoxanthine + 5-Phospho-alpha-D-ribose 1-diphosphate (R01132, EC 2.4.2.8). Catalysed by hypoxanthine phosphoribosyltransferase: hpt.
* Dimethylallyl diphosphate <=> tRNA containing 6-isopentenyladenosine. Dimethylallyl diphosphate + tRNA adenine <=> Diphosphate + tRNA containing 6-isopentenyladenosine (R01122, EC 2.5.1.75). Catalysed by tRNA dimethylallyltransferase: miaA (ACIAD2374).
* 3-Methyl-2-oxobutanoic acid <=> L-Valine. L-Valine + Pyruvate <=> 3-Methyl-2-oxobutanoic acid + L-Alanine (R01215, EC 2.6.1.66). Catalysed by alanine-synthesizing transaminase: ACIAD2087.
* D-Fructose 1-phosphate <=> Glycerone phosphate. D-Fructose 1-phosphate <=> Glycerone phosphate + D-Glyceraldehyde (R02568, EC 4.1.2.13). Catalysed by fructose-bisphosphate aldolase, class II: fda.
* D-Fructose 1-phosphate <=> D-Fructose 1,6-bisphosphate. ATP + D-Fructose 1-phosphate <=> ADP + D-Fructose 1,6-bisphosphate (R13203, EC 2.7.1.56). Catalysed by 1-phosphofructokinase: fruK (ACIAD1992).
* D-Fructose <=> D-Fructose 1-phosphate. Protein N(pi)-phospho-L-histidine + D-Fructose <=> Protein histidine + D-Fructose 1-phosphate (R03232, EC 2.7.1.202). Catalysed by fructose PTS system EIIBC or EIIC component: fruA (ACIAD1993).
* CTP <=> CMP. CTP + H2O <=> CMP + Diphosphate (R00515, EC 3.6.1.9, 3.6.1.-). Catalysed by nucleoside triphosphate diphosphatase: ACIAD3065; nucleoside triphosphate pyrophosphatase: ACIAD0829.
* CMP <=> Cytidine. CMP + H2O <=> Cytidine + Orthophosphate (R00511, EC 3.1.3.5). Catalysed by 5'/3'-nucleotidase: surE; 5'-nucleotidase / UDP-sugar diphosphatase: ACIAD0015.
* Cytidine <=> Cytosine. Cytidine + Orthophosphate <=> Cytosine + alpha-D-Ribose 1-phosphate (R02296, EC 2.4.2.2). Catalysed by purine/pyrimidine-nucleoside phosphorylase: ACIAD0356.
* CDP <=> CMP. ATP + CMP <=> ADP + CDP (R00512, EC 2.7.4.25). Catalysed by CMP/dCMP kinase: cmk (ACIAD2348).
* dCTP <=> dUTP. dCTP + H2O <=> dUTP + Ammonia (R02325, EC 3.5.4.13). Catalysed by dCTP deaminase: dcd (ACIAD0776).
* dUDP <=> dUMP. ATP + dUMP <=> ADP + dUDP (R02098, EC 2.7.4.9). Catalysed by dTMP kinase: tmk.
* D-Serine <=> Pyruvate. D-Serine <=> Pyruvate + Ammonia (R00221, EC 4.3.1.18). Catalysed by D-serine dehydratase: dsdA (ACIAD1048).
* L-Serine <=> 5,10-Methylenetetrahydromethanopterin. L-Serine + 5,6,7,8-Tetrahydromethanopterin <=> 5,10-Methylenetetrahydromethanopterin + Glycine + H2O (R09099, EC 2.1.2.1). Catalysed by glycine hydroxymethyltransferase: glyA.
* N-Acetyl-D-glucosamine <=> N-Acetyl-alpha-D-glucosamine 1-phosphate. N-Acetyl-D-glucosamine + ATP <=> N-Acetyl-alpha-D-glucosamine 1-phosphate + ADP (R08968, EC 2.7.1.162, 2.7.1.-). Catalysed by N-acetylmuramate 1-kinase: ACIAD2370.
* Chitobiose <=> N-Acetyl-D-glucosamine. Chitobiose + H2O <=> 2 N-Acetyl-D-glucosamine (R00022, EC 3.2.1.52). Catalysed by beta-N-acetylhexosaminidase: nagZ (ACIAD0551).
* Uroporphyrinogen I <=> Coproporphyrinogen I. Uroporphyrinogen I <=> Coproporphyrinogen I + 4 CO2 (R04972, EC 4.1.1.37). Catalysed by uroporphyrinogen decarboxylase: hemE.
* Heme <=> Heme O. Heme + H2O + trans,trans-Farnesyl diphosphate <=> Heme O + Diphosphate (R07411, EC 2.5.1.141). Catalysed by heme o synthase: cyoE (ACIAD2429).
* Hydroxyproline <=> L-1-Pyrroline-3-hydroxy-5-carboxylate. Hydroxyproline + NAD+ <=> L-1-Pyrroline-3-hydroxy-5-carboxylate + NADH + H+ (R03291, EC 1.5.1.2). Catalysed by pyrroline-5-carboxylate reductase: proC.
* Hydroxyproline <=> L-1-Pyrroline-3-hydroxy-5-carboxylate. Hydroxyproline + NADP+ <=> L-1-Pyrroline-3-hydroxy-5-carboxylate + NADPH + H+ (R03293, EC 1.5.1.2). Catalysed by pyrroline-5-carboxylate reductase: proC.
* alpha-D-Ribose 1-phosphate <=> D-Ribose 5-phosphate (R01057, EC 5.4.2.2). Catalysed by phosphomannomutase / phosphoglucomutase: algC.
* UMP <=> UTP. UTP + H2O <=> UMP + Diphosphate (R00662, EC 3.6.1.9, 3.6.1.-). Catalysed by nucleoside triphosphate diphosphatase: ACIAD3065; nucleoside triphosphate pyrophosphatase: ACIAD0829.
* UMP <=> Uridine. UMP + H2O <=> Uridine + Orthophosphate (R00963, EC 3.1.3.5). Catalysed by 5'/3'-nucleotidase: surE; 5'-nucleotidase / UDP-sugar diphosphatase: ACIAD0015.
* UMP <=> Uracil. UMP + Diphosphate <=> Uracil + 5-Phospho-alpha-D-ribose 1-diphosphate (R00966, EC 2.4.2.9). Catalysed by uracil phosphoribosyltransferase: upp (ACIAD0744).
* Thiamin diphosphate <=> Thiamin monophosphate. Thiamin diphosphate + H2O <=> Thiamin monophosphate + Orthophosphate (R00615, EC 3.6.1.-). Catalysed by ribosome biogenesis GTPase / thiamine phosphate phosphatase: ACIAD3119.
* Thiamin diphosphate <=> Thiamin triphosphate. Thiamin diphosphate + ADP <=> Thiamin triphosphate + AMP (R11319, EC 2.7.4.3). Catalysed by adenylate kinase: adk.
* Inositol 1-phosphate <=> myo-Inositol. Inositol 1-phosphate + H2O <=> myo-Inositol + Orthophosphate (R01185, EC 3.1.3.25). Catalysed by myo-inositol-1(or 4)-monophosphatase: suhB.
* 4-Hydroxybenzoate <=> 4-Hydroxybenzaldehyde. 4-Hydroxybenzaldehyde + NAD+ + H2O <=> 4-Hydroxybenzoate + NADH + H+ (R01293, EC 1.2.1.28). Catalysed by benzaldehyde dehydrogenase (NAD): areC.
* 4-Hydroxybenzoate <=> 3,4-Dihydroxybenzoate. 4-Hydroxybenzoate + Oxygen + NADPH + H+ <=> 3,4-Dihydroxybenzoate + NADP+ + H2O (R01298, EC 1.14.13.2). Catalysed by p-hydroxybenzoate 3-monooxygenase: pobA (ACIAD1719).
* 2-Polyprenyl-6-methoxyphenol <=> 2-Polyprenyl-6-methoxy-1,4-benzoquinone. 2-Polyprenyl-6-methoxyphenol + Oxygen <=> 2-Polyprenyl-6-methoxy-1,4-benzoquinone + H2O (R08773, EC 1.14.13.-). Catalysed by 2-octaprenyl-6-methoxyphenol hydroxylase: ubiH.
* 2-Polyprenyl-6-methoxy-1,4-benzoquinone <=> 2-Polyprenyl-3-methyl-6-methoxy-1,4-benzoquinone. 2-Polyprenyl-6-methoxy-1,4-benzoquinone + S-Adenosyl-L-methionine <=> 2-Polyprenyl-3-methyl-6-methoxy-1,4-benzoquinone + S-Adenosyl-L-homocysteine (R08774). Catalysed by demethylmenaquinone methyltransferase / 2-methoxy-6-polyprenyl-1,4-benzoquinol methylase: ubiE.
* 2-Polyprenyl-3-methyl-6-methoxy-1,4-benzoquinone <=> 2-Polyprenyl-3-methyl-5-hydroxy-6-methoxy-1,4-benzoquinone. 2-Polyprenyl-3-methyl-6-methoxy-1,4-benzoquinone + Reduced acceptor + Oxygen <=> 2-Polyprenyl-3-methyl-5-hydroxy-6-methoxy-1,4-benzoquinone + Acceptor + H2O (R08775, EC 1.14.13.-). Catalysed by 3-demethoxyubiquinol 3-hydroxylase: ACIAD2405.
* Links Ubiquinol and Ubiquinone. 2 Ubiquinol + Oxygen + 4 H+ <=> 2 Ubiquinone + 2 H2O + 4 H+ (R11325, EC 7.1.1.7). Catalysed by cytochrome bd ubiquinol oxidase subunit I: cioA (ACIAD1750), cydA (ACIAD2290); cytochrome bd ubiquinol oxidase subunit II: cioB (ACIAD1749), cydB (ACIAD2291).
* Links Ubiquinol and Ubiquinone. 2 Ubiquinol + Oxygen + 8 H+ <=> 2 Ubiquinone + 2 H2O + 8 H+ (R11335, EC 7.1.1.3). Catalysed by cytochrome o ubiquinol oxidase subunit II: cyoA (ACIAD2425); cytochrome o ubiquinol oxidase subunit I: cyoB (ACIAD2426).
* meso-2,6-Diaminoheptanedioate <=> UDP-N-acetylmuramoyl-L-alanyl-gamma-D-glutamyl-meso-2,6-diaminopimelate. ATP + UDP-N-acetylmuramoyl-L-alanyl-D-glutamate + meso-2,6-Diaminoheptanedioate <=> ADP + Orthophosphate + UDP-N-acetylmuramoyl-L-alanyl-gamma-D-glutamyl-meso-2,6-diaminopimelate (R02788, EC 6.3.2.13). Catalysed by UDP-N-acetylmuramoyl-L-alanyl-D-glutamate--2,6-diaminopimelate ligase: murE (ACIAD3365).
* UDP-N-acetylmuramoyl-L-alanyl-gamma-D-glutamyl-meso-2,6-diaminopimelate <=> UDP-N-acetylmuramoyl-L-alanyl-D-glutamyl-6-carboxy-L-lysyl-D-alanyl-D-alanine. ATP + UDP-N-acetylmuramoyl-L-alanyl-gamma-D-glutamyl-meso-2,6-diaminopimelate + D-Alanyl-D-alanine <=> ADP + Orthophosphate + UDP-N-acetylmuramoyl-L-alanyl-D-glutamyl-6-carboxy-L-lysyl-D-alanyl-D-alanine (R04617, EC 6.3.2.10). Catalysed by UDP-N-acetylmuramoyl-tripeptide--D-alanyl-D-alanine ligase: murF (ACIAD3364).
* UDP-N-acetylmuramoyl-L-alanyl-D-glutamyl-6-carboxy-L-lysyl-D-alanyl-D-alanine <=> Undecaprenyl-diphospho-N-acetylmuramoyl-L-alanyl-D-glutamyl-meso-2,6-diaminopimeloyl-D-alanyl-D-alanine. UDP-N-acetylmuramoyl-L-alanyl-D-glutamyl-6-carboxy-L-lysyl-D-alanyl-D-alanine + di-trans,poly-cis-Undecaprenyl phosphate <=> UMP + Undecaprenyl-diphospho-N-acetylmuramoyl-L-alanyl-D-glutamyl-meso-2,6-diaminopimeloyl-D-alanyl-D-alanine (R05630, EC 2.7.8.13). Catalysed by phospho-N-acetylmuramoyl-pentapeptide-transferase: mraY (ACIAD3363).
* Undecaprenyl-diphospho-N-acetylmuramoyl-L-alanyl-D-glutamyl-meso-2,6-diaminopimeloyl-D-alanyl-D-alanine <=> Undecaprenyl-diphospho-N-acetylmuramoyl-(N-acetylglucosamine)-L-alanyl-D-glutamyl-meso-2,6-diaminopimeloyl-D-alanyl-D-alanine. Undecaprenyl-diphospho-N-acetylmuramoyl-L-alanyl-D-glutamyl-meso-2,6-diaminopimeloyl-D-alanyl-D-alanine + UDP-N-acetyl-alpha-D-glucosamine <=> Undecaprenyl-diphospho-N-acetylmuramoyl-(N-acetylglucosamine)-L-alanyl-D-glutamyl-meso-2,6-diaminopimeloyl-D-alanyl-D-alanine + UDP (R05032, EC 2.4.1.227). Catalysed by UDP-N-acetylglucosamine--N-acetylmuramyl-(pentapeptide) pyrophosphoryl-undecaprenol N-acetylglucosamine transferase: murG (ACIAD3517).
* UDP-glucose <=> D-Glucose 1-phosphate. UDP-glucose + H2O <=> UMP + D-Glucose 1-phosphate (R00287, EC 3.6.1.9). Catalysed by nucleoside triphosphate diphosphatase: ACIAD3065.
* UDP-glucose <=> alpha,alpha'-Trehalose 6-phosphate. UDP-glucose + alpha-D-Glucose 6-phosphate <=> UDP + alpha,alpha'-Trehalose 6-phosphate (R02737, EC 2.4.1.15). Catalysed by trehalose 6-phosphate synthase: otsA (ACIAD1774).
* alpha,alpha'-Trehalose 6-phosphate <=> alpha,alpha-Trehalose. alpha,alpha'-Trehalose 6-phosphate + H2O <=> alpha,alpha-Trehalose + Orthophosphate (R02778, EC 3.1.3.12). Catalysed by trehalose 6-phosphate phosphatase: otsB (ACIAD1775).
* D-Glucuronolactone <=> D-Glucarate. D-Glucuronolactone + NAD+ + 2 H2O <=> D-Glucarate + NADH + H+ (R02957, EC 1.2.1.3). Catalysed by aldehyde dehydrogenase (NAD+): ACIAD1577.
* D-Glucarate <=> 5-Dehydro-4-deoxy-D-glucarate. D-Glucarate <=> 5-Dehydro-4-deoxy-D-glucarate + H2O (R02752, EC 4.2.1.40). Catalysed by glucarate dehydratase: gudD (ACIAD0128).
* 5-Dehydro-4-deoxy-D-glucarate <=> 2,5-Dioxopentanoate. 5-Dehydro-4-deoxy-D-glucarate <=> 2,5-Dioxopentanoate + H2O + CO2 (R02279, EC 4.2.1.41). Catalysed by 5-dehydro-4-deoxyglucarate dehydratase: kdgD (ACIAD0130).
* D-Glucarate <=> 2-Dehydro-3-deoxy-D-glucarate. D-Glucarate <=> 2-Dehydro-3-deoxy-D-glucarate + H2O (R08056, EC 4.2.1.40). Catalysed by glucarate dehydratase: gudD.
* O-Succinyl-L-homoserine <=> L-Homocysteine. O-Succinyl-L-homoserine + Hydrogen sulfide <=> L-Homocysteine + Succinate (R01288, EC 2.5.1.-). Catalysed by O-succinylhomoserine sulfhydrylase: metZ (ACIAD2314).
* Toluate <=> cis-1,2-Dihydroxy-4-methylcyclohexa-3,5-diene-1-carboxylate. Toluate + Oxygen + NADPH + H+ <=> cis-1,2-Dihydroxy-4-methylcyclohexa-3,5-diene-1-carboxylate + NADP+ (R05291, EC 1.14.12.-). Catalysed by benzoate/toluate 1,2-dioxygenase subunit alpha: benA; benzoate/toluate 1,2-dioxygenase subunit beta: benB; benzoate/toluate 1,2-dioxygenase reductase component: benC.
* cis-1,2-Dihydroxy-4-methylcyclohexa-3,5-diene-1-carboxylate <=> 4-Methylcatechol. cis-1,2-Dihydroxy-4-methylcyclohexa-3,5-diene-1-carboxylate + NADP+ <=> 4-Methylcatechol + CO2 + NADPH + H+ (R05293, EC 1.3.1.67). Catalysed by dihydroxycyclohexadiene carboxylate dehydrogenase: benD.
* Indole-3-acetaldehyde <=> Indole-3-acetate. Indole-3-acetaldehyde + NAD+ + H2O <=> Indole-3-acetate + NADH + H+ (R02678, EC 1.2.1.3). Catalysed by aldehyde dehydrogenase (NAD+): ACIAD1577.
* (Indol-3-yl)acetamide <=> Indole-3-acetate. (Indol-3-yl)acetamide + H2O <=> Indole-3-acetate + Ammonia (R03096, EC 3.5.1.4). Catalysed by amidase: amdA.
* (Indol-3-yl)acetamide <=> 3-Indoleacetonitrile. (Indol-3-yl)acetamide <=> 3-Indoleacetonitrile + H2O (R04020, EC 4.2.1.84). Catalysed by nitrile hydratase subunit alpha: nthA (ACIAD1616); nitrile hydratase subunit beta: nthB (ACIAD1615).
* 3-Oxoadipyl-CoA <=> 3-Oxoadipate. Succinyl-CoA + 3-Oxoadipate <=> Succinate + 3-Oxoadipyl-CoA (R02990, EC 2.8.3.6). Catalysed by 3-oxoadipate CoA-transferase, alpha subunit: catI (ACIAD1448), dcaI (ACIAD1695), pcaI (ACIAD1704); 3-oxoadipate CoA-transferase, beta subunit: catJ (ACIAD1449), dcaJ (ACIAD1696), pcaJ (ACIAD1705).
* 3-Hydroxyanthranilate <=> Cinnavalininate. 2 3-Hydroxyanthranilate + 4 Oxygen <=> Cinnavalininate + 2 Superoxide + 2 Hydrogen peroxide + 2 H+ (R02670, EC 1.11.1.6). Catalysed by catalase: katA (ACIAD0451).
* Nicotinate D-ribonucleotide <=> Nicotinate. Nicotinate D-ribonucleotide + Diphosphate + ADP + Orthophosphate <=> Nicotinate + 5-Phospho-alpha-D-ribose 1-diphosphate + ATP + H2O + H+ (R01724, EC 6.3.4.21). Catalysed by nicotinate phosphoribosyltransferase: pncB (ACIAD3562).
* Nicotinate <=> Nicotinamide. Nicotinamide + H2O <=> Nicotinate + Ammonia (R01268, EC 3.5.1.19). Catalysed by nicotinamidase/pyrazinamidase: pncA (ACIAD3584).
* Nicotinate D-ribonucleotide <=> Deamino-NAD+. Deamino-NAD+ + H2O <=> AMP + Nicotinate D-ribonucleotide (R03004, EC 3.6.1.22, 3.6.1.9). Catalysed by NAD+ diphosphatase: ACIAD1135; nucleoside triphosphate diphosphatase: ACIAD3065.
* Nicotinate D-ribonucleotide <=> Nicotinate D-ribonucleoside. Nicotinate D-ribonucleotide + H2O <=> Nicotinate D-ribonucleoside + Orthophosphate (R03346, EC 3.1.3.5). Catalysed by 5'/3'-nucleotidase: surE; 5'-nucleotidase / UDP-sugar diphosphatase: ACIAD0015.
* NAD+ <=> NADP+. ATP + NAD+ <=> ADP + NADP+ (R00104, EC 2.7.1.23). Catalysed by NAD+ kinase: ACIAD2231.
* NAD+ <=> NADP+. NADPH + NAD+ <=> NADP+ + NADH (R00112, EC 1.6.1.1). Catalysed by NAD(P) transhydrogenase: sthA (ACIAD2274).
* NAD+ <=> Nicotinamide. NAD+ + Histone N6-acetyl-L-lysine + H2O <=> Nicotinamide + Histone-L-lysine + O-Acetyl-ADP-ribose + H+ (R10633, EC 2.3.1.286). Catalysed by NAD-dependent protein deacetylase/lipoamidase: npdA (ACIAD1650).
* NAD+ <=> Nicotinamide. NAD+ + Protein N6-acetyl-L-lysine + H2O <=> Nicotinamide + Protein lysine + O-Acetyl-ADP-ribose + H+ (R10634, EC 2.3.1.286). Catalysed by NAD-dependent protein deacetylase/lipoamidase: npdA.
* NAD+ <=> NADP+. NADPH + NAD+ + H+ <=> NADP+ + NADH + H+ (R13176, EC 7.1.1.1). Catalysed by proton-translocating NAD(P)+ transhydrogenase subunit alpha: pntA-2 (ACIAD3079), pntA-1 (ACIAD3080); proton-translocating NAD(P)+ transhydrogenase subunit beta: pntB (ACIAD3078).
* dGDP <=> dGMP. ATP + dGMP <=> ADP + dGDP (R02090, EC 2.7.4.8). Catalysed by guanylate kinase: gmk.
* dCDP <=> dCMP. ATP + dCMP <=> ADP + dCDP (R01665, EC 2.7.4.25). Catalysed by CMP/dCMP kinase: cmk.
* L-Alanine <=> D-Alanine (R00401, EC 5.1.1.1). Catalysed by alanine racemase: dadX (ACIAD0116), alr (ACIAD2434).
* (1R,6S)-1,6-Dihydroxycyclohexa-2,4-diene-1-carboxylate <=> Benzoate. Benzoate + NADPH + H+ + Oxygen <=> (1R,6S)-1,6-Dihydroxycyclohexa-2,4-diene-1-carboxylate + NADP+ (R05622, EC 1.14.12.10). Catalysed by benzoate/toluate 1,2-dioxygenase subunit alpha: benA; benzoate/toluate 1,2-dioxygenase subunit beta: benB; benzoate/toluate 1,2-dioxygenase reductase component: benC.
* 4-Guanidinobutanamide <=> 4-Guanidinobutanoate. 4-Guanidinobutanamide + H2O <=> 4-Guanidinobutanoate + Ammonia (R03180, EC 3.5.1.4). Catalysed by amidase: amdA.
* 4-Guanidinobutanoate <=> 4-Aminobutanoate. 4-Guanidinobutanoate + H2O <=> 4-Aminobutanoate + Urea (R01990, EC 3.5.3.7). Catalysed by guanidinobutyrase: gbh (ACIAD1299).
* Indole <=> L-Tryptophan. L-Serine + Indole <=> L-Tryptophan + H2O (R00674, EC 4.2.1.20). Catalysed by tryptophan synthase alpha chain: trpA; tryptophan synthase beta chain: trpB.
* 3-Dehydroshikimate <=> Shikimate. Shikimate + PQQ <=> 3-Dehydroshikimate + PQQH2 (R02415, EC 1.1.5.8). Catalysed by quinate dehydrogenase (quinone): quiA (ACIAD1716).
* Pyridoxal phosphate <=> Pyridoxamine phosphate. Pyridoxamine phosphate + H2O + Oxygen <=> Pyridoxal phosphate + Ammonia + Hydrogen peroxide (R00277, EC 1.4.3.5). Catalysed by pyridoxamine 5'-phosphate oxidase: pdxH.
* D-Gluconic acid <=> D-Glucono-1,5-lactone. D-Glucono-1,5-lactone + H2O <=> D-Gluconic acid (R01519, EC 3.1.1.17). Catalysed by gluconolactonase: ACIAD2819.
* D-Glucono-1,5-lactone <=> D-Glucose. D-Glucose + Ubiquinone <=> D-Glucono-1,5-lactone + Ubiquinol (R06620, EC 1.1.5.2). Catalysed by quinoprotein glucose dehydrogenase: gcd (ACIAD2983).
* D-Gluconic acid <=> 6-Phospho-D-gluconate. ATP + D-Gluconic acid <=> ADP + 6-Phospho-D-gluconate (R01737, EC 2.7.1.12). Catalysed by gluconokinase: gntK (ACIAD0545).
* O-Phospho-L-serine <=> L-Cysteine. O-Phospho-L-serine + Hydrogen sulfide <=> L-Cysteine + Orthophosphate (R07274, EC 2.5.1.47). Catalysed by cysteine synthase: cysK.
* Thiamine <=> 5-(2-Hydroxyethyl)-4-methylthiazole + 4-Amino-5-hydroxymethyl-2-methylpyrimidine. Thiamine + H2O <=> 4-Amino-5-hydroxymethyl-2-methylpyrimidine + 5-(2-Hydroxyethyl)-4-methylthiazole + H+ (R02133, EC 3.5.99.2). Catalysed by thiaminase (transcriptional activator TenA): ACIAD3452.
* 4-Amino-5-aminomethyl-2-methylpyrimidine <=> 4-Amino-5-hydroxymethyl-2-methylpyrimidine. 4-Amino-5-aminomethyl-2-methylpyrimidine + H2O <=> 4-Amino-5-hydroxymethyl-2-methylpyrimidine + Ammonia (R09993, EC 3.5.99.2). Catalysed by thiaminase (transcriptional activator TenA): ACIAD3452.
* Thymine <=> Thymidine. Thymidine + Orthophosphate <=> Thymine + 2-Deoxy-D-ribose 1-phosphate (R01570, EC 2.4.2.2). Catalysed by purine/pyrimidine-nucleoside phosphorylase: ACIAD0356.
* dTTP <=> dTMP. dTTP + H2O <=> dTMP + Diphosphate (R11323, EC 3.6.1.9, 3.6.1.-). Catalysed by nucleoside triphosphate diphosphatase: ACIAD3065; nucleoside triphosphate pyrophosphatase: ACIAD0829.
* Thymidine <=> dTMP. dTMP + H2O <=> Thymidine + Orthophosphate (R01569, EC 3.1.3.5). Catalysed by 5'/3'-nucleotidase: surE; 5'-nucleotidase / UDP-sugar diphosphatase: ACIAD0015.
* 7,8-Diaminononanoate <=> 8-Amino-7-(carboxyamino)nonanoate. 7,8-Diaminononanoate + CO2 <=> 8-Amino-7-(carboxyamino)nonanoate (R12933, EC 6.3.3.3). Catalysed by dethiobiotin synthetase: bioD.
* 3-Hydroxypimeloyl-CoA <=> 3-Oxopimeloyl-CoA. 3-Hydroxypimeloyl-CoA + NAD+ <=> 3-Oxopimeloyl-CoA + NADH + H+ (R05305, EC 1.1.1.35). Catalysed by 3-hydroxyacyl-CoA dehydrogenase / enoyl-CoA hydratase / 3-hydroxybutyryl-CoA epimerase: ACIAD2989; 3-hydroxyacyl-CoA dehydrogenase / enoyl-CoA hydratase / 3-hydroxybutyryl-CoA epimerase / enoyl-CoA isomerase: fadB.
* 3-Oxopimeloyl-CoA <=> Glutaryl-CoA. 3-Oxopimeloyl-CoA + CoA <=> Glutaryl-CoA + Acetyl-CoA (R05586, EC 2.3.1.16). Catalysed by acetyl-CoA acyltransferase: fadA, ACIAD1569.
* Biotin <=> Biotinyl-5'-AMP. ATP + Biotin <=> Diphosphate + Biotinyl-5'-AMP (R01074, EC 6.3.4.15). Catalysed by BirA family transcriptional regulator, biotin operon repressor / biotin---[acetyl-CoA-carboxylase] ligase: ACIAD0841.
* Biotinyl-5'-AMP <=> Holo-[carboxylase]. Biotinyl-5'-AMP + Apo-[carboxylase] <=> AMP + Holo-[carboxylase] (R05145, EC 6.3.4.15). Catalysed by BirA family transcriptional regulator, biotin operon repressor / biotin---[acetyl-CoA-carboxylase] ligase: ACIAD0841.
* Naphthalene-1,2-diol <=> 1-Hydroxy-2-naphthoate. 1-Hydroxy-2-naphthoate + NADH + H+ + Oxygen <=> Naphthalene-1,2-diol + CO2 + NAD+ + H2O (R05632, EC 1.14.13.1). Catalysed by salicylate hydroxylase: salA (ACIAD1424).
* Salicylate <=> Catechol. Salicylate + Oxygen + NADH + H+ <=> Catechol + CO2 + NAD+ + H2O (R00818, EC 1.14.13.1). Catalysed by salicylate hydroxylase: salA.
* (S)-Allantoin <=> (R)(-)-Allantoin (R03925, EC 5.1.99.3). Catalysed by allantoin racemase: hyu (ACIAD2248).
* (S)-Ureidoglycolate <=> Urea. (S)-Ureidoglycolate <=> Glyoxylate + Urea (R00776, EC 4.3.2.3). Catalysed by ureidoglycolate lyase: allA (ACIAD3542).
* Urea <=> HCO3-. Urea + 2 H2O <=> HCO3- + 2 Ammonia (R13420, EC 3.5.1.5). Catalysed by urease subunit alpha: ureC (ACIAD1091); urease subunit beta: ureB (ACIAD1090); urease subunit gamma: ureA (ACIAD1089).
* Tetrahydrobiopterin <=> 7,8-Dihydrobiopterin. Tetrahydrobiopterin + NADP+ <=> 7,8-Dihydrobiopterin + NADPH + H+ (R11765, EC 1.5.1.3). Catalysed by dihydrofolate reductase: folA.
* O-Acetyl-L-serine <=> S-Sulfo-L-cysteine. O-Acetyl-L-serine + Thiosulfate <=> S-Sulfo-L-cysteine + Acetate (R03132, EC 2.5.1.144). Catalysed by S-sulfo-L-cysteine synthase (O-acetyl-L-serine-dependent): cysM (ACIAD3071).
* L-2,4-Diaminobutanoate <=> 1,3-Diaminopropane. L-2,4-Diaminobutanoate <=> 1,3-Diaminopropane + CO2 (R07650, EC 4.1.1.86). Catalysed by L-2,4-diaminobutyrate decarboxylase: ddc (ACIAD1211).
* Galactosylceramide <=> Sulfatide. Sulfatide + H2O <=> Galactosylceramide + Sulfate (R04856, EC 3.1.6.1). Catalysed by arylsulfatase: atsA (ACIAD1598).
* Reduced FMN <=> FMN. Reduced FMN + NADP+ <=> FMN + NADPH + H+ (R05706, EC 1.5.1.38). Catalysed by FMN reductase: msuE.
* S-(Hydroxymethyl)glutathione <=> S-Formylglutathione. S-(Hydroxymethyl)glutathione + NAD+ <=> S-Formylglutathione + NADH + H+ (R06983, EC 1.1.1.284). Catalysed by S-(hydroxymethyl)glutathione dehydrogenase / alcohol dehydrogenase: frmA.
* S-Formylglutathione <=> Formate. S-Formylglutathione + H2O <=> Formate + Glutathione (R00527, EC 3.1.2.12). Catalysed by S-formylglutathione hydrolase: ACIAD0682.
* Methylamine <=> N-Methyl-L-glutamate. Methylamine + L-Glutamate <=> Ammonia + N-Methyl-L-glutamate (R01586, EC 2.1.1.21). Catalysed by methylamine---glutamate N-methyltransferase subunit A: ACIAD2527; methylamine---glutamate N-methyltransferase subunit B: ACIAD2526; methylamine---glutamate N-methyltransferase subunit C: ACIAD2525.
* Molybdoenzyme molybdenum cofactor <=> Guanylyl molybdenum cofactor. Molybdoenzyme molybdenum cofactor + GTP <=> Guanylyl molybdenum cofactor + Diphosphate (R11581, EC 2.7.7.77). Catalysed by molybdenum cofactor guanylyltransferase: mobA (ACIAD1907).
* Ureidoacrylate <=> Aminoacrylate. Ureidoacrylate + H2O <=> Aminoacrylate + Carbamate (R09980, EC 3.5.1.110). Catalysed by ureidoacrylate peracid hydrolase: ACIAD0028.
* 5-Oxoproline <=> L-Glutamate. ATP + 5-Oxoproline + 2 H2O <=> ADP + Orthophosphate + L-Glutamate (R00251, EC 3.5.2.9). Catalysed by 5-oxoprolinase (ATP-hydrolysing) subunit A: ACIAD2520.
* Propanoate <=> Propanoyl-CoA. ATP + Propanoate + CoA <=> ADP + Orthophosphate + Propanoyl-CoA (R00920, EC 6.2.1.13). Catalysed by acetate---CoA ligase (ADP-forming): pauA.
